One subsystem of AGORA2 Anaerotruncus sp G3 2012, a genome-scale metabolic model of Anaerotruncus sp G3 2012, version 2.01: 5 reactions and 6 genes.

1. glutamate racemase, EC 5.1.1.3
   D-Glutamate <-> L-glutamate  (cytosol)
   Genes: C814_RS16560

2. Glutamine Synthetase, EC 6.3.1.2
   ATP + L-glutamate + Ammonium -> ADP + L-glutamine + proton + hydrogenphosphate  (cytosol)
   Genes: C814_RS21230

3. glutaminase, EC 1.4.1.13, 1.4.7.1, 3.5.1.2, 3.5.1.38, 4.3.3.6, 6.3.4.2, 6.3.5.2, 6.3.5.4, 6.3.5.5
   L-glutamine + Water -> L-glutamate + Ammonium  (cytosol)
   Genes: C814_RS21270 or C814_RS18595

4. glutamate dehydrogenase (NADP), EC 1.4.1.4
   L-glutamate + Water + Nicotinamide adenine dinucleotide phosphate <-> 2-Oxoglutarate + proton + Nicotinamide adenine dinucleotide phosphate - reduced + Ammonium  (cytosol)
   Genes: C814_RS17520

5. L-Glutamate:NADP+ oxidoreductase (transaminating), EC 1.4.1.13
   2 L-glutamate + Nicotinamide adenine dinucleotide phosphate <-> 2-Oxoglutarate + L-glutamine + proton + Nicotinamide adenine dinucleotide phosphate - reduced  (cytosol)
   Genes: unknown gene and C814_RS09160

Genes: C814_RS21230, C814_RS17520, C814_RS21270, C814_RS18595, C814_RS09160, C814_RS16560

Subsystem: Glutamate metabolism